' in Pseudomonas aeruginosa PAO1
Subsystem of pair9_20-370GAP (csiro/PLUM), a genome-scale metabolic model of Pseudomonas aeruginosa PAO1. It holds 1 reaction.
The model file names no subsystems; reactions are grouped by the subsystem or pathway that their identifiers have in BiGG, VMH, KEGG or MetaCyc, so a group may be only a fragment of its pathway.

Boundary reactions, cytosol, closed by default: Nicotinamide adenine dinucleotide - reduced.